Valine, leucine and isoleucine degradation in Toxoplasma gondii ME49
Subsystem of model_Tgondii_diamond (BioSystemsUM/merlinv4_paper), a genome-scale metabolic model of Toxoplasma gondii ME49. It holds 19 reactions and 20 genes.

1. (S)-3-Hydroxy-3-methylglutaryl-CoA <=> 3-Methylglutaconyl-CoA + H2O, EC 4.2.1.18
   (S)-3-Hydroxy-3-methylglutaryl-CoA <=> H2O + 3-Methylglutaconyl-CoA  (inside)
   Genes: TGME49_202140

2. ATP + 3-Methylcrotonyl-CoA + HCO3- <=> ADP + Orthophosphate + 3-Methylglutaconyl-CoA, EC 6.4.1.4
   3-Methylcrotonyl-CoA + ATP + HCO3- <=> ADP + 3-Methylglutaconyl-CoA + Orthophosphate  (inside)
   Genes: TGME49_269680 and TGME49_284190

3. L-Valine + 2-Oxoglutarate <=> 3-Methyl-2-oxobutanoic acid + L-Glutamate, EC 2.6.1.42, 2.6.1.6
   2-Oxoglutarate + L-Valine <=> L-Glutamate + 3-Methyl-2-oxobutanoic acid  (inside)
   Genes: TGME49_297850

4. L-Leucine + 2-Oxoglutarate <=> 4-Methyl-2-oxopentanoate + L-Glutamate, EC 2.6.1.42, 2.6.1.67, 2.6.1.6
   L-Leucine + 2-Oxoglutarate <=> L-Glutamate + 4-Methyl-2-oxopentanoate  (inside)
   Genes: TGME49_297850

5. L-Isoleucine + 2-Oxoglutarate <=> (S)-3-Methyl-2-oxopentanoic acid + L-Glutamate, EC 2.6.1.42
   L-Isoleucine + 2-Oxoglutarate <=> L-Glutamate + (S)-3-Methyl-2-oxopentanoic acid  (inside)
   Genes: TGME49_297850

6. (S)-3-Methyl-2-oxopentanoic acid + Thiamin diphosphate <=> 2-Methyl-1-hydroxybutyl-ThPP + CO2, EC 1.2.4.4
   Thiamin diphosphate + (S)-3-Methyl-2-oxopentanoic acid <=> 2-Methyl-1-hydroxybutyl-ThPP + CO2  (inside)
   Genes: TGME49_292100 or TGME49_239490 or TGME49_314400

7. 4-Methyl-2-oxopentanoate + Thiamin diphosphate <=> 3-Methyl-1-hydroxybutyl-ThPP + CO2, EC 1.2.4.4
   Thiamin diphosphate + 4-Methyl-2-oxopentanoate <=> 3-Methyl-1-hydroxybutyl-ThPP + CO2  (inside)
   Genes: TGME49_314400 and TGME49_239490

8. 3-Methyl-2-oxobutanoic acid + Thiamin diphosphate <=> 2-Methyl-1-hydroxypropyl-ThPP + CO2, EC 1.2.4.4
   Thiamin diphosphate + 3-Methyl-2-oxobutanoic acid <=> 2-Methyl-1-hydroxypropyl-ThPP + CO2  (inside)
   Genes: TGME49_239490 or TGME49_292100 or TGME49_314400

9. (2S,3S)-3-Hydroxy-2-methylbutanoyl-CoA <=> 2-Methylbut-2-enoyl-CoA + H2O, EC 4.2.1.17
   (2S,3S)-3-Hydroxy-2-methylbutanoyl-CoA <=> H2O + 2-Methylbut-2-enoyl-CoA  (inside)
   Genes: TGME49_317705 or TGME49_242390

10. 2-Methyl-3-oxopropanoate + CoA + NAD+ <=> Propanoyl-CoA + CO2 + NADH + H+, EC 1.2.1.27
   2-Methyl-3-oxopropanoate + NAD+ + CoA <=> H+ + Propanoyl-CoA + NADH + CO2  (inside)
   Genes: TGME49_311370 or TGME49_311375

11. Propanoyl-CoA + Acetyl-CoA <=> CoA + 2-Methylacetoacetyl-CoA, EC 2.3.1.9, 2.3.1.16
   Propanoyl-CoA + Acetyl-CoA <=> 2-Methylacetoacetyl-CoA + CoA  (inside)
   Genes: TGME49_273740 or TGME49_273740 or TGME49_301120

12. 2-Methylprop-2-enoyl-CoA + H2O <=> (S)-3-Hydroxyisobutyryl-CoA, EC 4.2.1.17
   H2O + 2-Methylprop-2-enoyl-CoA <=> (S)-3-Hydroxyisobutyryl-CoA  (inside)
   Genes: TGME49_242390 or TGME49_317705

13. (S)-3-Hydroxyisobutyryl-CoA + H2O <=> CoA + (S)-3-Hydroxyisobutyrate, EC 3.1.2.4
   (S)-3-Hydroxyisobutyryl-CoA + H2O <=> (S)-3-Hydroxyisobutyrate + CoA  (inside)
   Genes: TGME49_294190 or TGME49_224090

14. (S)-3-Hydroxyisobutyrate + NAD+ <=> (S)-Methylmalonate semialdehyde + NADH + H+, EC 1.1.1.31, 1.1.1.35
   (S)-3-Hydroxyisobutyrate + NAD+ <=> H+ + NADH + (S)-Methylmalonate semialdehyde  (inside)
   Genes: TGME49_272410

15. (S)-Methylmalonate semialdehyde + NAD+ + H2O <=> Methylmalonate + NADH + H+, EC 1.2.1.3
   H2O + NAD+ + (S)-Methylmalonate semialdehyde <=> H+ + NADH + Methylmalonate  (inside)
   Genes: TGME49_264000 or TGME49_288450

16. 3-Hydroxyisovaleryl-CoA <=> 3-Methylcrotonyl-CoA + H2O, EC 4.2.1.17
   3-Hydroxyisovaleryl-CoA <=> H2O + 3-Methylcrotonyl-CoA  (inside)
   Genes: TGME49_242390 or TGME49_317705

17. (S)-3-Hydroxy-3-methylglutaryl-CoA <=> Acetyl-CoA + Acetoacetate, EC 4.1.3.4
   (S)-3-Hydroxy-3-methylglutaryl-CoA <=> Acetoacetate + Acetyl-CoA  (inside)
   Genes: TGME49_204460

18. 2 Acetyl-CoA <=> CoA + Acetoacetyl-CoA, EC 2.3.1.9, 2.3.1.16
   2 Acetyl-CoA <=> Acetoacetyl-CoA + CoA  (inside)
   Genes: TGME49_273740 or TGME49_301120

19. ATP + Acetoacetate + CoA <=> AMP + Diphosphate + Acetoacetyl-CoA, EC 6.2.1.16
   Acetoacetate + ATP + CoA <=> Diphosphate + AMP + Acetoacetyl-CoA  (inside)
   Genes: TGME49_219230

Genes: TGME49_272410, TGME49_202140, TGME49_219230, TGME49_264000, TGME49_288450, TGME49_297850, TGME49_317705, TGME49_242390, TGME49_294190, TGME49_224090, TGME49_311370, TGME49_311375, TGME49_292100, TGME49_239490, TGME49_314400, TGME49_269680, TGME49_284190, TGME49_273740, TGME49_301120, TGME49_204460